2-Acyl-sn-glycero-3-phosphoglycerol (N-C16:0) metabolism (SMP0680594)

Organism: Helicobacter cinaedi
Category: Metabolite Pathway / Metabolic
Propagated by homology from SMP0653536

Summary
The metabolism of 1-Acyl-sn-glycero-3-phosphoethanolamine compounds represents a tightly coordinated sequence of biosynthetic and degradative processes that connect lipid metabolism with central carbon pathways such as glycolysis. The pathway typically begins with the formation of glycerol 3-phosphate, generated through the NADPH-dependent reduction of dihydroxyacetone phosphate (DHAP) by glycerol-3-phosphate dehydrogenase, linking the lipid pathway to glycolytic intermediates. This glycerol 3-phosphate then serves as a foundational scaffold for phospholipid biosynthesis. In the first acylation step, glycerol-3-phosphate acyltransferase transfers an acyl group from a corresponding acyl-CoA (such as lauroyl-, myristoyl-, or palmitoyl-CoA) to the sn-1 position, producing a lysophosphatidic acid (LysoPA) species. A second acyl chain, typically unsaturated, is added at the sn-2 position by 1-acylglycerol-3-phosphate O-acyltransferase, forming a fully acylated phosphatidic acid (PA). This PA is then activated by CDP-diglyceride synthetase using cytidine triphosphate (CTP) to yield CDP-diacylglycerol (CDP-DG), a key intermediate in the biosynthesis of phospholipids. Through the action of phosphatidylserine synthase, L-serine is incorporated to form phosphatidylserine (PS), which is subsequently decarboxylated by phosphatidylserine decarboxylase to produce phosphatidylethanolamine (PE). This PE can then undergo N-acylation of its ethanolamine headgroup, catalyzed by phospholipase A1, which transfers an additional acyl group (often saturated) from an acyl-CoA to form 1-Acyl-sn-glycero-3-phosphoethanolamine (N-acyl-PE). At this point, the N-acyl-PE molecule may function as a membrane-associated signaling or structural lipid. However, it can also be routed back into central metabolism. Glycerophosphoryl diester phosphodiesterase hydrolyzes the compound to yield 1-acyl-sn-glycerol 3-phosphate, ethanolamine, and a proton. The liberated ethanolamine is further catabolized by ethanolamine ammonia-lyase, which converts it into acetaldehyde and ammonia. Acetaldehyde is then oxidized by acetaldehyde dehydrogenase in the presence of NAD⁺ and Coenzyme A to form acetyl-CoA, a core metabolic intermediate that feeds directly into the TCA cycle or glycolysis via the acetyl-CoA.